Histidine metabolism in Neisseria meningitidis serogroup B (strain M04-240196)
Subsystem of Path2Models BMID000000142741, a genome-scale metabolic model of Neisseria meningitidis serogroup B (strain M04-240196). It holds 9 reactions and 10 genes.
The model assigns no subsystems; reactions are grouped by the KEGG pathway of their KEGG reaction, so a group may be only a fragment of its pathway. Arrows are two-way because the pipeline did not curate directions.

reaction | equation | compartment | EC | gene rule | PMID
1-(5-phospho-D-ribosyl)-ATP:diphosphate phospho-alpha-D-ribosyl-transferase | ATP + 5-phosphoribosyl diphosphate ⇌ diphosphate(3-) + 1-(5-phospho-D-ribosyl)-ATP | intracellular | 2.4.2.17 | NMBM04240196_0649 or NMBM04240196_1352 | -
Phosphoribosyl-ATP pyrophosphohydrolase | H(+) + diphosphate(3-) + 1-(5-phosphoribosyl)-5'-AMP ⇌ 1-(5-phospho-D-ribosyl)-ATP + H2O | intracellular | 3.6.1.31 | NMBM04240196_1562 | -
5-Amino-2-oxopentanoate:2-oxoglutarate aminotransferase | 3-(imidazol-4-yl)-2-oxopropyl phosphate(2-) + L-glutamate ⇌ L-histidinol phosphate(1-) + 2-oxoglutarate | intracellular | 2.6.1.9 | NMBM04240196_0646 | -
D-erythro-1-(Imidazol-4-yl)glycerol 3-phosphate hydro-lyase | 3-(imidazol-4-yl)-2-oxopropyl phosphate(2-) + H2O ⇌ D-erythro-1-(imidazol-4-yl)glycerol 3-phosphate(2-) | intracellular | 4.2.1.19 | NMBM04240196_0645 | -
R04558 | H(+) + D-erythro-1-(imidazol-4-yl)glycerol 3-phosphate(2-) + 5-amino-1-(5-phospho-D-ribosyl)imidazole-4-carboxamide(2-) + L-glutamate ⇌ 5-[(5-phospho-1-deoxy-D-ribulos-1-ylimino)methylamino]-1-(5-phospho-D-ribosyl)imidazole-4-carboxamide + L-glutamine zwitterion | intracellular | 2.4.2.-, 4.1.3.- | NMBM04240196_1538 or NMBM04240196_1536 | -
N-(5'-Phospho-D-ribosylformimino)-5-amino-1- (5''-phospho-D-ribosyl)-4-imidazolecarboxamide ketol-isomerase | 1-(5-phospho-D-ribosyl)-5-[(5-phospho-D-ribosylamino)methylideneamino]imidazole-4-carboxamide(4-) ⇌ 5-[(5-phospho-1-deoxy-D-ribulos-1-ylimino)methylamino]-1-(5-phospho-D-ribosyl)imidazole-4-carboxamide | intracellular | 5.3.1.16 | NMBM04240196_1537 | -
1-(5-phospho-D-ribosyl)-AMP 1,6-hydrolase | 1-(5-phospho-D-ribosyl)-5-[(5-phospho-D-ribosylamino)methylideneamino]imidazole-4-carboxamide(4-) ⇌ 1-(5-phosphoribosyl)-5'-AMP + H2O | intracellular | 3.5.4.19 | NMBM04240196_1539 | -
L-histidinal:NAD+ oxidoreductase | H2O + L-histidinal + NAD(+) ⇌ 2 H(+) + NADH(2-) + L-histidine zwitterion | intracellular | 1.1.1.23 | NMBM04240196_0647 | -
L-Histidinol:NAD+ oxidoreductase | H(+) + NADH(2-) + L-histidinal ⇌ L-histidinol(1+) + NAD(+) | intracellular | 1.1.1.23 | NMBM04240196_0647 | -